De Novo Triacylglycerol Biosynthesis TG(18:2(9Z,12Z)/20:3(8Z,11Z,14Z)/20:5(5Z,8Z,11Z,14Z,17Z)) (SMP0090794, PW091814)

Organism: Rattus norvegicus
Category: Metabolic

Description
A triglyceride (TG, triacylglycerol, TAG, or triacylglyceride) is an ester derived from glycerol and three fatty acids. Triglycerides are the main constituents of body fat in humans and other animals, as well as vegetable fat. They are also present in the blood to enable the bidirectional transference of adipose fat and blood glucose from the liver, and are a major component of human skin oils (Wikipedia). De novo biosynthesis of triglycerides is also known as the phosphatidic acid pathway, and it is mainly associated with the liver and adipose tissue. All membrane-localized enzymes are coloured dark green in the image. First, dihydroxyacetone phosphate (or glycerone phosphate) from glycolysis is used by the cytosolic enzyme glycerol-3-phosphate dehydrogenase [NAD(+)] to synthesize sn-glycerol 3-phosphate. Second, the mitochondrial outer membrane enzyme glycerol-3-phosphate acyltransferase esterifies an acyl-group to the sn-1 position of sn-glycerol 3-phosphate to form 1-acyl-sn-glycerol 3-phosphate (lysophosphatidic acid or LPA). The next three steps are localized to the endoplasmic reticulum membrane. The enzyme 1-acyl-sn-glycerol-3-phosphate acyltransferase converts LPA into phosphatidic acid (1,2-diacyl-sn-glycerol 3-phosphate) by esterifying an acyl-group to the sn-2 position of the glycerol backbone. Next, magnesium-dependent phosphatidate phosphatase catalyzes the conversion of phosphatidic acid into diacylglycerol. Last, the enzyme diacylglycerol O-acyltransferase synthesizes triacylglycerol from diacylglycerol and a fatty acyl-CoA.

Steps
1. NADH + Dihydroxyacetone phosphate + Hydrogen Ion => NAD + Glycerol 3-phosphate; catalysed by Glycerol-3-phosphate dehydrogenase [NAD(+)], cytoplasmic (Gpd1l)
2. Linoleoyl-CoA + Glycerol 3-phosphate => Coenzyme A + LPA(18:2(9Z,12Z)/0:0); catalysed by Glycerol-3-phosphate acyltransferase 2, mitochondrial (Gpat2)
3. Transport: LPA(18:2(9Z,12Z)/0:0) [Mitochondrial Outer Membrane] => LPA(18:2(9Z,12Z)/0:0) [Endoplasmic Reticulum Membrane]
4. LPA(18:2(9Z,12Z)/0:0) + Dihomo-gamma-Linolenoyl-CoA => Coenzyme A + PA(18:2(9Z,12Z)/20:3(8Z,11Z,14Z)); catalysed by 1-acylglycerol-3-phosphate O-acyltransferase 1
5. Water + PA(18:2(9Z,12Z)/20:3(8Z,11Z,14Z)) => DG(18:2(9Z,12Z)/20:3(8Z,11Z,14Z)/0:0) + Phosphate; catalysed by Lipin 2
6. Eicosapentaenoyl-CoA + DG(18:2(9Z,12Z)/20:3(8Z,11Z,14Z)/0:0) => Coenzyme A + TG(18:2(9Z,12Z)/20:3(8Z,11Z,14Z)/20:5(5Z,8Z,11Z,14Z,17Z)); catalysed by Diacylglycerol O-acyltransferase (Dgat1)

Linked pathways
Glycolysis via Dihydroxyacetone phosphate

Proteins
Glycerol-3-phosphate dehydrogenase [NAD(+)] (Gpd1l, D3ZAP9); Glycerol-3-phosphate acyltransferase 2, mitochondrial (Gpat2, D3ZI76); 1-acylglycerol-3-phosphate O-acyltransferase 1; Lipin 2; Diacylglycerol O-acyltransferase 1 (Dgat1, Q9ERM3)

Metabolites
Coenzyme A; DG(18:2(9Z,12Z)/20:3(8Z,11Z,14Z)/0:0); Dihomo-gamma-Linolenoyl-CoA; Dihydroxyacetone phosphate; Eicosapentaenoyl-CoA; Glycerol 3-phosphate; Hydrogen Ion; LPA(18:2(9Z,12Z)/0:0); Linoleoyl-CoA; NAD; NADH; PA(18:2(9Z,12Z)/20:3(8Z,11Z,14Z)); Phosphate; TG(18:2(9Z,12Z)/20:3(8Z,11Z,14Z)/20:5(5Z,8Z,11Z,14Z,17Z)); Water